bin_6.draft (msysbio/microbetag): genome-scale metabolic model of an organism or community that the file does not name
File bin_6.draft.xml in the GitHub repository msysbio/microbetag.
kbase_compartment_data_c0: {'pH': 7, 'potential': 0, 'compartmentIndex': '0'}
kbase_compartment_data_e0: {'pH': 7, 'potential': 0, 'compartmentIndex': '0'}

The model has 1097 reactions, 1100 metabolites and 1102 genes. Metabolites by compartment: cytosol 1043, extracellular 57.
The model file names no subsystems; reactions are grouped by the subsystem or pathway that their identifiers have in BiGG, VMH, KEGG or MetaCyc, so a group may be only a fragment of its pathway.

Subsystems (reactions, genes):
- Reactions with no subsystem: 244, 223
- Purine metabolism: 81, 73
- Transport: 69, 308
- Exchange and demand reactions: 60, 0
- Pyrimidine metabolism: 51, 41
- Fatty acid biosynthesis: 35, 15
- Porphyrin and chlorophyll metabolism: 31, 29
- Glycine, serine and threonine metabolism: 25, 34
- Arginine and proline metabolism: 24, 36
- Pentose phosphate pathway: 21, 39
- Glycolysis / Gluconeogenesis: 19, 27
- Phenylalanine, tyrosine and tryptophan biosynthesis: 19, 17
- Valine, leucine and isoleucine degradation: 18, 14
- Cysteine and methionine metabolism: 17, 19
- Nicotinate and nicotinamide metabolism: 17, 19
- Histidine metabolism: 16, 21
- Pentose and glucuronate interconversions: 15, 19
- Alanine, aspartate and glutamate metabolism: 14, 23
- Amino sugar and nucleotide sugar metabolism: 14, 17
- Folate biosynthesis: 13, 12
- Fatty acid elongation: 13, 6
- Citrate cycle (TCA cycle): 12, 12
- Valine, leucine and isoleucine biosynthesis: 12, 11
- Fatty Acid Degradation: 12, 7
- Pantothenate and CoA biosynthesis: 11, 10
- Lysine biosynthesis: 11, 12
- Galactose metabolism: 11, 24
- Fructose and mannose metabolism: 10, 9
- Glyoxylate and dicarboxylate metabolism: 10, 9
- Pyruvate metabolism: 10, 14
- One carbon pool by folate: 8, 10
- Terpenoid backbone biosynthesis: 8, 6
- biotin biosynthesis I: 8, 6
- Peptidoglycan biosynthesis: 7, 7
- Lipopolysaccharide biosynthesis: 7, 8
- Streptomycin biosynthesis: 6, 11
- Vitamin B6 metabolism: 6, 7
- Tryptophan metabolism: 6, 2
- Nitrogen metabolism: 6, 5
- Glycerophospholipid metabolism: 6, 6
- Ubiquinone and other terpenoid-quinone biosynthesis: 6, 9
- molybdenum cofactor biosynthesis: 6, 5
- Glutathione metabolism: 5, 9
- Starch and sucrose metabolism: 5, 7
- Inositol phosphate metabolism: 5, 5
- Methane metabolism: 4, 3
- Phenylalanine metabolism: 4, 9
- Propanoate metabolism: 4, 5
- Ascorbate and aldarate metabolism: 4, 5
- Glycerolipid metabolism: 4, 8
- superpathway of chorismate metabolism: 3, 4
- Tyrosine metabolism: 3, 3
- Sulfur metabolism: 3, 6
- glycerol-3-phosphate to cytochrome bo oxidase electron transfer: 2, 1
- Riboflavin metabolism: 2, 2
- Carbon fixation in photosynthetic organisms: 2, 6
- beta-Alanine metabolism: 2, 4
- Carbon fixation pathways in prokaryotes: 2, 2
- Biotin metabolism: 2, 1
- Lysine degradation: 2, 1
- adenosylcobalamin biosynthesis II (aerobic): 2, 1
- D-Alanine metabolism: 2, 2
- aerobic respiration I (cytochrome c): 2, 7
- long-chain fatty acid activation: 2, 2
- superpathway of fucose and rhamnose degradation: 2, 3
- Phosphonate and phosphinate metabolism: 2, 6
- Biosynthesis of siderophore group nonribosomal peptides: 1, 2
- superpathway of (Kdo)2-lipid A biosynthesis: 1, 1
- (aminomethyl)phosphonate degradation: 1, 3
- ketogluconate metabolism: 1, 2
- L-lysine biosynthesis I: 1, 1
- L-idonate degradation: 1, 1
- superoxide radicals degradation: 1, 1
- Aminoacyl-tRNA biosynthesis: 1, 1
- Benzoate degradation: 1, 1
- rubber biosynthesis: 1, 2
- D-Glutamine and D-glutamate metabolism: 1, 1
- formaldehyde oxidation II (glutathione-dependent): 1, 1
- heterolactic fermentation: 1, 2
- ATP biosynthesis: 1, 10
- Butanoate metabolism: 1, 4
- superpathway of methylglyoxal degradation: 1, 1
- ophiobolin F biosynthesis: 1, 1
- Synthesis and degradation of ketone bodies: 1, 1
- enterobacterial common antigen biosynthesis: 1, 1
- phenylmercury acetate degradation: 1, 1
- Thiamine metabolism: 1, 1
- Caprolactam degradation: 1, 4
- Aminobenzoate degradation: 1, 1
- superpathway of histidine, purine, and pyrimidine biosynthesis: 1, 1
- 9-decynoate biosynthesis: 1, 1
- pentose phosphate pathway (oxidative branch) I: 1, 2
- pyruvate fermentation to acetate and lactate I: 1, 5
- S-methyl-5'-thioadenosine degradation III: 1, 1
- methylerythritol phosphate pathway I: 1, 1
- lipoate biosynthesis and incorporation III (Bacillus): 1, 1
- glycogen degradation I: 1, 1
- L-lysine degradation VII: 1, 0

Biomass reaction GramNegativeBiomass: 0.00280458 CoA + 0.00280458 ACP + 0.00280458 NAD + 0.00280458 NADP + 0.00280458 K+ + 0.00280458 Mg + 0.00280458 fe3 + 0.00280458 Ca2+ + 0.00280458 Cl- + 0.00280458 Co2+ + 0.00280458 Cu2+ + 0.00280458 FAD + 0.00280458 Fe2+ + 0.00280458 Mn2+ + 0.00280458 Sulfate + 0.00280458 Zn2+ + 0.00280458 Pyridoxal phosphate + 0.00280458 Riboflavin + 0.00280458 S-Adenosyl-L-methionine + 0.00280458 10-Formyltetrahydrofolate + 0.00280458 Tetrahydrofolate + 0.00280458 5-Methyltetrahydrofolate + 0.00280458 GSH + 0.00280458 Heme + 0.00280458 Siroheme + 0.00280458 Spermidine + 0.00280458 Putrescine + 0.00280458 TPP + 0.00280458 Ubiquinone-8 + 0.00280458 2-Demethylmenaquinone 8 + 0.00280458 Menaquinone 8 + 0.00280458 Calomide + 0.00280458 BIOT + 0.00280458 UDP-N-acetylglucosamine + 0.00280458 FMN + 0.0311018 Stearoylcardiolipin (B. subtilis) + 0.0311018 Phosphatidylglycerol dioctadecanoyl + 0.0311018 phosphatidylethanolamine dioctadecanoyl + 0.0250024 core oligosaccharide lipid A + 0.0250024 Bactoprenyl diphosphate + 0.0250024 Peptidoglycan polymer (n subunits) + 0.218776 L-Glutamate + 35.5467 H2O + 0.509142 Glycine + 0.427324 L-Alanine + 0.285031 L-Lysine + 0.200544 L-Aspartate + 0.246345 L-Arginine + 0.218776 L-Glutamine + 0.1792 L-Serine + 0.127619 L-Methionine + 0.0471346 L-Tryptophan + 0.154299 L-Phenylalanine + 0.120504 L-Tyrosine + 0.0760378 L-Cysteine + 0.374853 L-Leucine + 0.0791505 L-Histidine + 0.184092 L-Proline + 0.200544 L-Asparagine + 0.351731 L-Valine + 0.210772 L-Threonine + 0.241453 L-Isoleucine + 0.0160158 dATP + 0.0160158 dGTP + 0.0160158 dCTP + 0.0160158 TTP + 40.1101 ATP + 0.135368 GTP + 0.0840795 CTP + 0.0908058 UTP + Protein biosynthesis + DNA replication + RNA transcription => 0.00280458 apo-ACP + 39.9972 Phosphate + 0.00280458 Dimethylbenzimidazole + 0.00280458 Cobinamide + 0.0250024 Peptidoglycan polymer (n-1 subunits) + 0.48446 PPi + 40 ADP + 40 H+ + Biomass